One subsystem of R. opacus model A (LBLQMM/RhodococcusGSM), a genome-scale metabolic model of an organism or community that the file does not name: 9 reactions and 6 genes.
The model file names no subsystems; reactions are grouped by the subsystem or pathway that their identifiers have in BiGG, VMH, KEGG or MetaCyc, so a group may be only a fragment of its pathway.

1. Acetylornithine deacetylase, EC 3.5.1.14, 3.5.1.16
   N2-Acetyl-L-ornithine + H2O → Acetate + L Ornithine  (cytosol)
   Genes: WP_005243094.1

2. Ornithine transaminase, EC 2.6.1.13
   2-Oxoglutarate + L Ornithine → L-Glutamate + L-Glutamate 5-semialdehyde  (cytosol)
   Genes: WP_005239719.1

3. Arginase, EC 3.5.3.1
   L-Arginine + H2O → Urea + L Ornithine  (cytosol)
   Genes: WP_005244250.1

4. Dihydroxy acid dehydratase  2 3 dihydroxy 3 methylpentanoate
   (R)-2,3-Dihydroxy-3-methylpentanoate → H2O + R 2 Oxo 3 methylpentanoate  (cytosol)
   Genes: WP_025433531.1

5. Isoleucine dehydrogenase, EC 1.4.1.20, 1.4.1.9
   H2O + L-Isoleucine + NAD+ ⇌ H+ + NADH + Ammonium + R 2 Oxo 3 methylpentanoate  (cytosol)
   Genes: WP_005252725.1

6. L methionine R oxide reductase  trdrd
   Reduced thioredoxin + L methionine R oxide → H2O + L-Methionine + Oxidized thioredoxin  (cytosol)

7. L methionine S oxide reductase  trdrd, EC 1.8.4.13, 1.8.4.14
   Reduced thioredoxin + L Methionine S oxide → H2O + L-Methionine + Oxidized thioredoxin  (cytosol)

8. Sulfinoalanine decarboxylase, EC 4.1.1.15, 4.1.1.29
   L-Cysteate → CO2 + Taurine  (cytosol)

9. Tryptophanase  L cysteine, EC 4.4.1.1, 4.4.1.28, 4.4.1.8
   L-Cysteine + H2O → H+ + Hydrogen sulfide + Ammonium + Pyruvate  (cytosol)
   Genes: WP_005240414.1

Subsystem: Amino acids and related molecules